Metabolic pathways - Hyphococcus flavus (part 7 of 7)
KEGG pathway hfl01100
Organism: Hyphococcus flavus (Prokaryotes > Bacteria > Alphaproteobacteria > Hyphococcus)
Genes are placed on KEGG's reference pathway by orthology. The organism may not use every step.

## Further reactions
- D-Tagatose 6-phosphate <=> D-Tagatose 1,6-bisphosphate. UTP + D-Tagatose 6-phosphate <=> UDP + D-Tagatose 1,6-bisphosphate (R03238, EC 2.7.1.11). Catalysed by 6-phosphofructokinase 2: PUV54_12730.
- D-Tagatose 6-phosphate <=> D-Tagatose 1,6-bisphosphate. ITP + D-Tagatose 6-phosphate <=> IDP + D-Tagatose 1,6-bisphosphate (R03239, EC 2.7.1.11). Catalysed by 6-phosphofructokinase 2: PUV54_12730.
- myo-Inositol 4-phosphate <=> myo-Inositol. myo-Inositol 4-phosphate + H2O <=> myo-Inositol + Orthophosphate (R01186, EC 3.1.3.25). Catalysed by myo-inositol-1(or 4)-monophosphatase: PUV54_03885.
- Agmatine <=> N-Carbamoylputrescine. Agmatine + H2O <=> N-Carbamoylputrescine + Ammonia (R01416, EC 3.5.3.12). Catalysed by agmatine deiminase: PUV54_15755.
- N-Carbamoylputrescine <=> Putrescine. N-Carbamoylputrescine + H2O <=> Putrescine + CO2 + Ammonia (R01152, EC 3.5.1.53). Catalysed by N-carbamoylputrescine amidase: aguB (PUV54_04520).
- 4-Aminobutyraldehyde <=> 4-Aminobutanoate. 4-Aminobutyraldehyde + NADP+ + H2O <=> 4-Aminobutanoate + NADPH + H+ (R01986, EC 1.2.1.3). Catalysed by aldehyde dehydrogenase (NAD+): PUV54_09115, PUV54_09380.
- 4-Aminobutyraldehyde <=> 4-Aminobutanoate. 4-Aminobutyraldehyde + NAD+ + H2O <=> 4-Aminobutanoate + NADH + H+ (R02549, EC 1.2.1.3). Catalysed by aldehyde dehydrogenase (NAD+): PUV54_09115, PUV54_09380.
- Putrescine <=> 4-Aminobutyraldehyde. Putrescine + Pyruvate <=> 4-Aminobutyraldehyde + L-Alanine (R08714, EC 2.6.1.113). Catalysed by putrescine---pyruvate transaminase: PUV54_09045.
- 5-Hydroxy-N-formylkynurenine <=> 5-Hydroxykynurenine. 5-Hydroxy-N-formylkynurenine + H2O <=> 5-Hydroxykynurenine + Formate (R04911, EC 3.5.1.9). Catalysed by arylformamidase: kynB.
- 3,4-Dihydroxymandelaldehyde <=> 3,4-Dihydroxyphenylethyleneglycol. 3,4-Dihydroxyphenylethyleneglycol + NAD+ <=> 3,4-Dihydroxymandelaldehyde + NADH + H+ (R04880, EC 1.1.1.1). Catalysed by S-(hydroxymethyl)glutathione dehydrogenase / alcohol dehydrogenase: PUV54_15500.
- Creatinine <=> Creatine. Creatinine + H2O <=> Creatine (R01884, EC 3.5.2.10). Catalysed by creatinine amidohydrolase: PUV54_02170.
- Creatinine <=> N-Methylhydantoin. Creatinine + H2O <=> N-Methylhydantoin + Ammonia (R02922, EC 3.5.4.21). Catalysed by cytosine/creatinine deaminase: PUV54_12940.
- L-Glutamate 5-semialdehyde <=> L-Glutamate. L-Glutamate 5-semialdehyde + NAD+ + H2O <=> L-Glutamate + NADH + H+ (R00245, EC 1.2.1.88). Catalysed by RHH-type transcriptional regulator, proline utilization regulon repressor / proline dehydrogenase / delta 1-pyrroline-5-carboxylate dehydrogenase: putA.
- 3'-Phosphoadenylyl sulfate <=> Adenylyl sulfate. 3'-Phosphoadenylyl sulfate + H2O <=> Adenylyl sulfate + Orthophosphate (R00508, EC 3.1.3.7). Catalysed by 3'(2'), 5'-bisphosphate nucleotidase: cysQ (PUV54_02670).
- sn-Glycerol 3-phosphate <=> Glycerone phosphate. sn-Glycerol 3-phosphate + NAD+ <=> Glycerone phosphate + NADH + H+ (R00842, EC 1.1.1.94). Catalysed by glycerol-3-phosphate dehydrogenase (NAD(P)+): PUV54_06955.
- sn-Glycerol 3-phosphate <=> Glycerone phosphate. sn-Glycerol 3-phosphate + NADP+ <=> Glycerone phosphate + NADPH + H+ (R00844, EC 1.1.1.94). Catalysed by glycerol-3-phosphate dehydrogenase (NAD(P)+): PUV54_06955.
- sn-Glycerol 3-phosphate <=> Glycerol. ATP + Glycerol <=> ADP + sn-Glycerol 3-phosphate (R00847, EC 2.7.1.30). Catalysed by glycerol kinase: glpK (PUV54_16135).
- sn-Glycerol 3-phosphate <=> 1-Acyl-sn-glycerol 3-phosphate. Acyl phosphate + sn-Glycerol 3-phosphate <=> 1-Acyl-sn-glycerol 3-phosphate + Orthophosphate (R12241, EC 2.3.1.275). Catalysed by acyl phosphate:glycerol-3-phosphate acyltransferase: plsY (PUV54_15710).
- CDP-diacylglycerol <=> Phosphatidylglycerophosphate. CDP-diacylglycerol + sn-Glycerol 3-phosphate <=> CMP + Phosphatidylglycerophosphate (R01801, EC 2.7.8.5). Catalysed by CDP-diacylglycerol---glycerol-3-phosphate 3-phosphatidyltransferase: PUV54_08815.
- CDP-diacylglycerol + Phosphatidylglycerol <=> Cardiolipin. Phosphatidylglycerol + CDP-diacylglycerol <=> Cardiolipin + CMP (R02030, EC 2.7.8.41). Catalysed by cardiolipin synthase (CMP-forming): pgsA (PUV54_11570).
- D-Glucose 6-phosphate <=> D-Fructose 6-phosphate (R00771, EC 5.3.1.9). Catalysed by glucose-6-phosphate isomerase: pgi.
- D-Ornithine <=> 5-Amino-2-oxopentanoic acid. D-Ornithine + 2-Oxo acid <=> 5-Amino-2-oxopentanoic acid + D-Amino acid (R02459, EC 2.6.1.21). Catalysed by D-alanine transaminase: PUV54_12585.
- Glutathione <=> Cys-Gly. Glutathione + H2O <=> Cys-Gly + L-Glutamate (R00494, EC 3.4.19.13). Catalysed by gamma-glutamyltranspeptidase / glutathione hydrolase: ggt (PUV54_09935), ggt (PUV54_10450).
- Cys-Gly <=> Glycine + L-Cysteine. Cys-Gly + H2O <=> L-Cysteine + Glycine (R00899, EC 3.4.11.1). Catalysed by leucyl aminopeptidase: PUV54_00515, PUV54_07575, PUV54_13925.
- Glutathione <=> (5-L-Glutamyl)-L-amino acid. Glutathione + L-Amino acid <=> Cys-Gly + (5-L-Glutamyl)-L-amino acid (R01262, EC 2.3.2.2). Catalysed by gamma-glutamyltranspeptidase / glutathione hydrolase: ggt.
- Glutathione <=> R-S-Glutathione. RX + Glutathione <=> Halide + R-S-Glutathione (R03522, EC 2.5.1.18). Catalysed by glutathione S-transferase: PUV54_02680, gstA (PUV54_03295), PUV54_03690, PUV54_06095, PUV54_06760, PUV54_08190, PUV54_09485, PUV54_09765, PUV54_11930.
- R-S-Glutathione <=> R-S-Cysteinylglycine. R-S-Glutathione + H2O <=> R-S-Cysteinylglycine + L-Glutamate (R03916, EC 2.3.2.2). Catalysed by gamma-glutamyltranspeptidase / glutathione hydrolase: ggt.
- R-S-Cysteinylglycine <=> S-Substituted L-cysteine. R-S-Cysteinylglycine + H2O <=> S-Substituted L-cysteine + Glycine (R04951, EC 3.4.11.1). Catalysed by leucyl aminopeptidase: PUV54_00515, PUV54_07575, PUV54_13925.
- Glutathione disulfide <=> Glutathione. 2 Glutathione + NADP+ <=> Glutathione disulfide + NADPH + H+ (R00115, EC 1.8.1.7). Catalysed by glutathione reductase (NADPH): gor (PUV54_08655).
- Glutathione disulfide <=> Glutathione. 2 Glutathione + ROOH <=> Glutathione disulfide + H2O + ROH (R12578, EC 1.11.1.27). Catalysed by glutaredoxin/glutathione-dependent peroxiredoxin: PUV54_15795.
- Nitroalkane <=> Nitrite. Ethylnitronate + Oxygen + Reduced FMN <=> Acetaldehyde + Nitrite + FMN + H2O (R00025, EC 1.13.12.16). Catalysed by nitronate monooxygenase: PUV54_00700.
- Peptide <=> L-Proline. Peptide + H2O <=> L-Proline + Peptide (R00135, EC 3.4.11.5). Catalysed by proline iminopeptidase: PUV54_02420, pip (PUV54_02440).
- 4-Hydroxy-2-oxoglutarate <=> Glyoxylate. 4-Hydroxy-2-oxoglutarate <=> Pyruvate + Glyoxylate (R00470, EC 4.1.3.42). Catalysed by 2-dehydro-3-deoxyphosphogluconate aldolase / (4S)-4-hydroxy-2-oxoglutarate aldolase: eda.
- L-Asparagine <=> L-Aspartate. L-Asparagine + H2O <=> L-Aspartate + Ammonia (R00485, EC 3.5.1.1). Catalysed by L-asparaginase / beta-aspartyl-peptidase: PUV54_04275, PUV54_12725.
- Nitrile <=> Ammonia. Nitrile + 2 H2O <=> Carboxylate + Ammonia (R00540, EC 3.5.5.1). Catalysed by nitrilase: PUV54_02265, PUV54_03995.
- L-Asparagine <=> L-Aspartate. ATP + L-Aspartate + L-Glutamine + H2O <=> AMP + Diphosphate + L-Asparagine + L-Glutamate (R00578, EC 6.3.5.4). Catalysed by asparagine synthase (glutamine-hydrolysing): asnB (PUV54_15580).
- ITP <=> IMP. ITP + H2O <=> IMP + Diphosphate (R00720, EC 3.6.1.66). Catalysed by XTP/dITP diphosphohydrolase: rdgB; nucleoside triphosphate diphosphatase: mazG.
- ITP <=> IDP. ATP + IDP <=> ADP + ITP (R00722, EC 2.7.4.6). Catalysed by nucleoside-diphosphate kinase: ndk.
- Ethanol <=> Acetaldehyde. Ethanol + NAD+ <=> Acetaldehyde + NADH + H+ (R00754, EC 1.1.1.1). Catalysed by S-(hydroxymethyl)glutathione dehydrogenase / alcohol dehydrogenase: PUV54_15500.
- Phenyllactate <=> Phenylpyruvate. Phenyllactate + NAD+ <=> Phenylpyruvate + NADH + H+ (R01370, EC 1.1.1.237). Catalysed by hydroxycarboxylate dehydrogenase B: PUV54_01395.
- Phenyllactate <=> Phenylpyruvate. Phenyllactate + NADP+ <=> Phenylpyruvate + NADPH + H+ (R01371, EC 1.1.1.237). Catalysed by hydroxycarboxylate dehydrogenase B: PUV54_01395.
- Acyl-[acyl-carrier protein] <=> trans-2,3-Dehydroacyl-[acyl-carrier protein]. Acyl-[acyl-carrier protein] + NADP+ <=> trans-2,3-Dehydroacyl-[acyl-carrier protein] + NADPH + H+ (R01404, EC 1.3.1.10). Catalysed by enoyl-[acyl-carrier protein] reductase I: PUV54_05440.
- 5-Methylcytosine <=> Thymine. 5-Methylcytosine + H2O <=> Thymine + Ammonia (R01411, EC 3.5.4.1). Catalysed by cytosine/creatinine deaminase: PUV54_12940.
- Cob(I)alamin <=> Cobamide coenzyme. ATP + Cob(I)alamin <=> Triphosphate + Cobamide coenzyme (R01492, EC 2.5.1.17). Catalysed by cob(I)alamin adenosyltransferase: PUV54_04375.
- Deoxycytidine <=> dCMP. dCMP + H2O <=> Deoxycytidine + Orthophosphate (R01664, EC 3.1.3.5, 3.1.3.89). Catalysed by 5'/3'-nucleotidase: surE; 5'-nucleotidase: PUV54_10295.
- Pyridoxal <=> Pyridoxamine. Pyridoxamine + H2O + Oxygen <=> Pyridoxal + Ammonia + Hydrogen peroxide (R01710, EC 1.4.3.5). Catalysed by pyridoxamine 5'-phosphate oxidase: pdxH.
- Pyridoxal <=> Pyridoxine. Pyridoxine + Oxygen <=> Pyridoxal + Hydrogen peroxide (R01711, EC 1.4.3.5). Catalysed by pyridoxamine 5'-phosphate oxidase: pdxH.
- (R)-S-Lactoylglutathione <=> (R)-Lactate. (R)-S-Lactoylglutathione + H2O <=> Glutathione + (R)-Lactate (R01736, EC 3.1.2.6). Catalysed by hydroxyacylglutathione hydrolase: gloB (PUV54_08055), PUV54_12380.
- O-Acetyl-L-homoserine <=> L-Homoserine. Acetyl-CoA + L-Homoserine <=> CoA + O-Acetyl-L-homoserine (R01776, EC 2.3.1.31). Catalysed by homoserine O-acetyltransferase/O-succinyltransferase: PUV54_12875, PUV54_15380.
- O-Acetyl-L-homoserine <=> L-Homocysteine. O-Acetyl-L-homoserine + Thiosulfate + Thioredoxin + H+ <=> L-Homocysteine + Sulfite + Thioredoxin disulfide + Acetate (R02026). Catalysed by cystathionine gamma-synthase: metB.
- Imidazole-4-acetaldehyde <=> Imidazole-4-acetate. Imidazole-4-acetaldehyde + NAD+ + H2O <=> Imidazole-4-acetate + NADH + H+ (R04065, EC 1.2.1.3). Catalysed by aldehyde dehydrogenase (NAD+): PUV54_09115, PUV54_09380.
- Nicotinamide-beta-riboside <=> Nicotinamide. Nicotinamide-beta-riboside + Orthophosphate <=> Nicotinamide + alpha-D-Ribose 1-phosphate (R02294, EC 2.4.2.1). Catalysed by purine-nucleoside phosphorylase: PUV54_09370.
- Nicotinamide-beta-riboside <=> Nicotinamide D-ribonucleotide. Nicotinamide D-ribonucleotide + H2O <=> Nicotinamide-beta-riboside + Orthophosphate (R02323, EC 3.1.3.5). Catalysed by 5'/3'-nucleotidase: surE.
- Nicotinamide D-ribonucleotide <=> NAD+. NAD+ + H2O <=> AMP + Nicotinamide D-ribonucleotide (R00103, EC 3.6.1.22, 3.6.1.9). Catalysed by NAD+ diphosphatase: nudC; nucleoside triphosphate diphosphatase: mazG.
- Nicotinamide D-ribonucleotide <=> NAD+. ATP + Nicotinamide D-ribonucleotide <=> Diphosphate + NAD+ (R00137, EC 2.7.7.1). Catalysed by HTH-type transcriptional regulator, transcriptional repressor of NAD biosynthesis genes: PUV54_06820.
- Nicotinamide D-ribonucleotide <=> Nicotinate D-ribonucleotide. Nicotinamide D-ribonucleotide + H2O <=> Nicotinate D-ribonucleotide + Ammonia (R02322, EC 3.5.1.42). Catalysed by nicotinamide-nucleotide amidase: PUV54_12550.
- Nicotinamide-beta-riboside <=> Nicotinamide D-ribonucleotide. ATP + Nicotinamide-beta-riboside <=> ADP + Nicotinamide D-ribonucleotide (R02324, EC 2.7.1.22). Catalysed by HTH-type transcriptional regulator, transcriptional repressor of NAD biosynthesis genes: PUV54_06820.
- Deoxycytidine <=> Deoxyuridine. Deoxycytidine + H2O <=> Deoxyuridine + Ammonia (R02485, EC 3.5.4.5). Catalysed by cytidine deaminase: cdd.
- Deoxyuridine <=> dUMP. ATP + Deoxyuridine <=> ADP + dUMP (R02099, EC 2.7.1.21). Catalysed by thymidine kinase: PUV54_08620.
- Deoxyuridine <=> dUMP. dUMP + H2O <=> Deoxyuridine + Orthophosphate (R02102, EC 3.1.3.5, 3.1.3.89). Catalysed by 5'/3'-nucleotidase: surE; 5'-nucleotidase: PUV54_10295.
- Deoxyuridine <=> Uracil. Deoxyuridine + Orthophosphate <=> Uracil + 2-Deoxy-D-ribose 1-phosphate (R02484, EC 2.4.2.4, 2.4.2.1). Catalysed by thymidine phosphorylase: deoA; purine-nucleoside phosphorylase: PUV54_09370.
- (R)-S-Lactoylglutathione <=> Methylglyoxal. (R)-S-Lactoylglutathione <=> Glutathione + Methylglyoxal (R02530, EC 4.4.1.5). Catalysed by lactoylglutathione lyase: PUV54_07035.
- beta-D-Fructose 6-phosphate <=> alpha-D-Glucose 6-phosphate. alpha-D-Glucose 6-phosphate <=> beta-D-Fructose 6-phosphate (R02740, EC 5.3.1.9). Catalysed by glucose-6-phosphate isomerase: pgi.
- 2-Deoxy-D-ribose 1-phosphate <=> 2-Deoxy-D-ribose 5-phosphate (R02749, EC 5.4.2.7). Catalysed by phosphopentomutase: PUV54_09390.
- 2-Deoxy-D-ribose 5-phosphate <=> D-Glyceraldehyde 3-phosphate. 2-Deoxy-D-ribose 5-phosphate <=> D-Glyceraldehyde 3-phosphate + Acetaldehyde (R01066, EC 4.1.2.4). Catalysed by deoxyribose-phosphate aldolase: deoC (PUV54_09385).
- 3-Oxoacyl-[acyl-carrier protein] <=> (3R)-3-Hydroxyacyl-[acyl-carrier protein]. (3R)-3-Hydroxyacyl-[acyl-carrier protein] + NADP+ <=> 3-Oxoacyl-[acyl-carrier protein] + NADPH + H+ (R02767, EC 1.1.1.100). Catalysed by 3-oxoacyl-[acyl-carrier protein] reductase: fabG.
- (3R)-3-Hydroxyacyl-[acyl-carrier protein] <=> trans-2,3-Dehydroacyl-[acyl-carrier protein]. (3R)-3-Hydroxyacyl-[acyl-carrier protein] <=> trans-2,3-Dehydroacyl-[acyl-carrier protein] + H2O (R10208, EC 4.2.1.59). Catalysed by 3-hydroxyacyl-[acyl-carrier protein] dehydratase / trans-2-decenoyl-[acyl-carrier protein] isomerase: fabA; 3-hydroxyacyl-[acyl-carrier-protein] dehydratase: fabZ.
- UDP-N-acetylmuramoyl-L-alanine <=> UDP-N-acetylmuramoyl-L-alanyl-D-glutamate. ATP + UDP-N-acetylmuramoyl-L-alanine + D-Glutamate <=> ADP + Orthophosphate + UDP-N-acetylmuramoyl-L-alanyl-D-glutamate (R02783, EC 6.3.2.9). Catalysed by UDP-N-acetylmuramoylalanine--D-glutamate ligase: murD (PUV54_10525).
- UDP-N-acetylmuramoyl-L-alanyl-gamma-D-glutamyl-L-lysine <=> UDPMurNAc(oyl-L-Ala-D-gamma-Glu-L-Lys-D-Ala-D-Ala). ATP + UDP-N-acetylmuramoyl-L-alanyl-gamma-D-glutamyl-L-lysine + D-Alanyl-D-alanine <=> ADP + Orthophosphate + UDPMurNAc(oyl-L-Ala-D-gamma-Glu-L-Lys-D-Ala-D-Ala) (R04573, EC 6.3.2.10). Catalysed by UDP-N-acetylmuramoyl-tripeptide--D-alanyl-D-alanine ligase: PUV54_10515.
- UDPMurNAc(oyl-L-Ala-D-gamma-Glu-L-Lys-D-Ala-D-Ala) <=> MurAc(oyl-L-Ala-D-gamma-Glu-L-Lys-D-Ala-D-Ala)-diphospho-undecaprenol. UDPMurNAc(oyl-L-Ala-D-gamma-Glu-L-Lys-D-Ala-D-Ala) + di-trans,poly-cis-Undecaprenyl phosphate <=> UMP + MurAc(oyl-L-Ala-D-gamma-Glu-L-Lys-D-Ala-D-Ala)-diphospho-undecaprenol (R05629, EC 2.7.8.13). Catalysed by phospho-N-acetylmuramoyl-pentapeptide-transferase: mraY.
- MurAc(oyl-L-Ala-D-gamma-Glu-L-Lys-D-Ala-D-Ala)-diphospho-undecaprenol <=> Undecaprenyl-diphospho-N-acetylmuramoyl-(N-acetylglucosamine)-L-alanyl-gamma-D-glutamyl-L-lysyl-D-alanyl-D-alanine. MurAc(oyl-L-Ala-D-gamma-Glu-L-Lys-D-Ala-D-Ala)-diphospho-undecaprenol + UDP-N-acetyl-alpha-D-glucosamine <=> Undecaprenyl-diphospho-N-acetylmuramoyl-(N-acetylglucosamine)-L-alanyl-gamma-D-glutamyl-L-lysyl-D-alanyl-D-alanine + UDP (R05662, EC 2.4.1.227). Catalysed by UDP-N-acetylglucosamine--N-acetylmuramyl-(pentapeptide) pyrophosphoryl-undecaprenol N-acetylglucosamine transferase: murG.
- XTP <=> Xanthosine 5'-phosphate. XTP + H2O <=> Xanthosine 5'-phosphate + Diphosphate (R02720, EC 3.6.1.66). Catalysed by XTP/dITP diphosphohydrolase: rdgB.
- Pantetheine <=> Pantetheine 4'-phosphate. ATP + Pantetheine <=> ADP + Pantetheine 4'-phosphate (R02971, EC 2.7.1.33). Catalysed by type III pantothenate kinase: PUV54_01155.
- UDP-N-acetylmuramoyl-L-alanine <=> UDP-N-acetylmuramate. ATP + UDP-N-acetylmuramate + L-Alanine <=> ADP + Orthophosphate + UDP-N-acetylmuramoyl-L-alanine (R03193, EC 6.3.2.8). Catalysed by UDP-N-acetylmuramate--alanine ligase: PUV54_04455, murC (PUV54_10540).
- O-Acetyl-L-homoserine <=> L-Cystathionine. O-Acetyl-L-homoserine + L-Cysteine <=> L-Cystathionine + Acetate (R03217, EC 2.5.1.48). Catalysed by cystathionine gamma-synthase: metB.
- 4-Trimethylammoniobutanal <=> 4-Trimethylammoniobutanoate. 4-Trimethylammoniobutanal + NAD+ + H2O <=> 4-Trimethylammoniobutanoate + NADH + H+ (R03283, EC 1.2.1.3). Catalysed by aldehyde dehydrogenase (NAD+): PUV54_09115, PUV54_09380.
- (R)-3-(4-Hydroxyphenyl)lactate <=> 3-(4-Hydroxyphenyl)pyruvate. (R)-3-(4-Hydroxyphenyl)lactate + NAD+ <=> 3-(4-Hydroxyphenyl)pyruvate + NADH + H+ (R03337, EC 1.1.1.237). Catalysed by hydroxycarboxylate dehydrogenase B: PUV54_01395.
- (R)-3-(4-Hydroxyphenyl)lactate <=> 3-(4-Hydroxyphenyl)pyruvate. (R)-3-(4-Hydroxyphenyl)lactate + NADP+ <=> 3-(4-Hydroxyphenyl)pyruvate + NADPH + H+ (R03339, EC 1.1.1.237). Catalysed by hydroxycarboxylate dehydrogenase B: PUV54_01395.
- 2',3'-Cyclic AMP <=> 3'-AMP. 2',3'-Cyclic AMP + H2O <=> 3'-AMP (R03537, EC 3.1.4.16). Catalysed by 2',3'-cyclic-nucleotide 2'-phosphodiesterase: PUV54_04930.
- 3'-AMP <=> Adenosine. 3'-AMP + H2O <=> Adenosine + Orthophosphate (R01562, EC 3.1.3.6). Catalysed by 5'/3'-nucleotidase: surE.
- 2',3'-Cyclic UMP <=> 3'-UMP. 2',3'-Cyclic UMP + H2O <=> 3'-UMP (R03538, EC 3.1.4.16). Catalysed by 2',3'-cyclic-nucleotide 2'-phosphodiesterase: PUV54_04930.
- 3'-UMP <=> Uridine. 3'-UMP + H2O <=> Uridine + Orthophosphate (R01877, EC 3.1.3.6). Catalysed by 5'/3'-nucleotidase: surE.
- Carbamate <=> Carbamoyl phosphate. ATP + Carbamate <=> ADP + Carbamoyl phosphate (R01395, EC 6.3.5.5). Catalysed by carbamoyl-phosphate synthase large subunit: carB; carbamoyl-phosphate synthase small subunit: carA.
- L-Selenocysteine <=> L-Alanine + Hydrogen selenide. L-Selenocysteine + Reduced acceptor <=> Hydrogen selenide + L-Alanine + Acceptor (R03599, EC 4.4.1.16). Catalysed by cysteine desulfurase / selenocysteine lyase: PUV54_00735.
- Hydrogen selenide <=> Selenophosphoric acid. ATP + Hydrogen selenide + H2O <=> AMP + Selenophosphoric acid + Orthophosphate (R03595, EC 2.7.9.3). Catalysed by selenide, water dikinase: selD (PUV54_16140).
- Glutaminyl-tRNA <=> L-Glutamyl-tRNA(Gln). Glutaminyl-tRNA + L-Glutamate + Orthophosphate + ADP <=> L-Glutamyl-tRNA(Gln) + L-Glutamine + ATP + H2O (R03905, EC 6.3.5.7). Catalysed by aspartyl-tRNA(Asn)/glutamyl-tRNA(Gln) amidotransferase subunit A: gatA (PUV54_15675); aspartyl-tRNA(Asn)/glutamyl-tRNA(Gln) amidotransferase subunit B: gatB (PUV54_15660); aspartyl-tRNA(Asn)/glutamyl-tRNA(Gln) amidotransferase subunit C: gatC (PUV54_15680).
- 2',3'-Cyclic CMP <=> 3'-CMP. 2',3'-Cyclic CMP + H2O <=> 3'-CMP (R03929, EC 3.1.4.16). Catalysed by 2',3'-cyclic-nucleotide 2'-phosphodiesterase: PUV54_04930.
- 3'-CMP <=> Cytidine. 3'-CMP + H2O <=> Cytidine + Orthophosphate (R02370, EC 3.1.3.6). Catalysed by 5'/3'-nucleotidase: surE.
- 3-Hydroxyisovaleryl-CoA <=> 3-Methylcrotonyl-CoA. 3-Hydroxyisovaleryl-CoA <=> 3-Methylcrotonyl-CoA + H2O (R04137, EC 4.2.1.17). Catalysed by enoyl-CoA hydratase: PUV54_12685; 3-hydroxyacyl-CoA dehydrogenase / enoyl-CoA hydratase / 3-hydroxybutyryl-CoA epimerase: PUV54_15395.
- (2S,3S)-3-Hydroxy-2-methylbutanoyl-CoA <=> 2-Methylacetoacetyl-CoA. (2S,3S)-3-Hydroxy-2-methylbutanoyl-CoA + NAD+ <=> 2-Methylacetoacetyl-CoA + NADH + H+ (R04203, EC 1.1.1.35). Catalysed by 3-hydroxyacyl-CoA dehydrogenase / enoyl-CoA hydratase / 3-hydroxybutyryl-CoA epimerase: PUV54_15395.
- (2S,3S)-3-Hydroxy-2-methylbutanoyl-CoA <=> 2-Methylbut-2-enoyl-CoA. (2S,3S)-3-Hydroxy-2-methylbutanoyl-CoA <=> 2-Methylbut-2-enoyl-CoA + H2O (R04204, EC 4.2.1.17). Catalysed by enoyl-CoA hydratase: PUV54_12685; 3-hydroxyacyl-CoA dehydrogenase / enoyl-CoA hydratase / 3-hydroxybutyryl-CoA epimerase: PUV54_15395.
- 2-Methylbut-2-enoyl-CoA <=> (S)-2-Methylbutanoyl-CoA. (S)-2-Methylbutanoyl-CoA + Acceptor <=> 2-Methylbut-2-enoyl-CoA + Reduced acceptor (R03172, EC 1.3.8.7). Catalysed by acyl-CoA dehydrogenase: PUV54_00685, PUV54_04890, PUV54_09095, PUV54_11960.
- trans-3-Hydroxy-L-proline <=> 1-Pyrroline-2-carboxylate. trans-3-Hydroxy-L-proline <=> 1-Pyrroline-2-carboxylate + H2O (R04374, EC 4.2.1.77). Catalysed by trans-L-3-hydroxyproline dehydratase: PUV54_09140.
- Phenylpropanoate <=> cis-3-(Carboxy-ethyl)-3,5-cyclo-hexadiene-1,2-diol. Phenylpropanoate + Oxygen + NADH + H+ <=> cis-3-(Carboxy-ethyl)-3,5-cyclo-hexadiene-1,2-diol + NAD+ (R06782, EC 1.14.12.19). Catalysed by 3-phenylpropionate/trans-cinnamate dioxygenase ferredoxin reductase component: PUV54_08990.
- 5-Hydroxyindoleacetaldehyde <=> 5-Hydroxyindoleacetate. 5-Hydroxyindoleacetaldehyde + NAD+ + H2O <=> 5-Hydroxyindoleacetate + H+ + NADH (R04903, EC 1.2.1.3). Catalysed by aldehyde dehydrogenase (NAD+): PUV54_09115, PUV54_09380.
- Se-Methyl-L-selenocysteine <=> Methaneselenol. Se-Methyl-L-selenocysteine + H2O <=> Pyruvate + Ammonia + Methaneselenol (R09366, EC 4.4.1.1). Catalysed by cystathionine gamma-lyase: PUV54_09985.
- L-Selenocysteine <=> L-Selenocystathionine. O-Phosphorylhomoserine + L-Selenocysteine <=> L-Selenocystathionine + Orthophosphate (R04944, EC 2.5.1.48). Catalysed by cystathionine gamma-synthase: metB.
- L-Selenocystathionine <=> Selenohomocysteine. L-Selenocystathionine + H2O <=> Selenohomocysteine + Ammonia + Pyruvate (R04941, EC 4.4.1.13). Catalysed by cysteine-S-conjugate beta-lyase: metC.
- Selenohomocysteine <=> L-Selenomethionine. Selenohomocysteine + 5-Methyltetrahydropteroyltri-L-glutamate <=> L-Selenomethionine + Tetrahydropteroyltri-L-glutamate (R09365, EC 2.1.1.13). Catalysed by 5-methyltetrahydrofolate--homocysteine methyltransferase: metH, PUV54_16560.
- L-Selenomethionine <=> Methaneselenol. L-Selenomethionine + H2O <=> Methaneselenol + Ammonia + 2-Oxobutanoate (R04770, EC 4.4.1.1, 4.4.1.11). Catalysed by cystathionine gamma-lyase: PUV54_09985; methionine-gamma-lyase: PUV54_01270.
- L-Selenomethionine <=> Selenomethionyl-tRNA(Met). ATP + L-Selenomethionine + tRNA(Met) <=> AMP + Diphosphate + Selenomethionyl-tRNA(Met) (R04773, EC 6.1.1.10). Catalysed by methionyl-tRNA synthetase: metG (PUV54_13355).
- L-Selenocysteine <=> L-Selenocystathionine. O-Succinyl-L-homoserine + L-Selenocysteine <=> L-Selenocystathionine + Succinate (R04946, EC 2.5.1.48). Catalysed by cystathionine gamma-synthase: metB.
- 2',3'-Cyclic GMP <=> Guanosine 3'-phosphate. 2',3'-Cyclic GMP + H2O <=> Guanosine 3'-phosphate (R05135, EC 3.1.4.16). Catalysed by 2',3'-cyclic-nucleotide 2'-phosphodiesterase: PUV54_04930.
- Guanosine 3'-phosphate <=> Guanosine. Guanosine 3'-phosphate + H2O <=> Guanosine + Orthophosphate (R02148, EC 3.1.3.6). Catalysed by 5'/3'-nucleotidase: surE.
- trans-3-Chloroacrylic acid <=> trans-3-Chloroallyl aldehyde. trans-3-Chloroallyl aldehyde + H2O <=> trans-3-Chloroacrylic acid + 2 H+ (R05237, EC 1.2.1.3). Catalysed by aldehyde dehydrogenase (NAD+): PUV54_09115, PUV54_09380.
- trans-3-Chloroallyl aldehyde <=> trans-3-Chloro-2-propene-1-ol. trans-3-Chloro-2-propene-1-ol + NAD+ <=> trans-3-Chloroallyl aldehyde + NADH + H+ (R05233, EC 1.1.1.1). Catalysed by S-(hydroxymethyl)glutathione dehydrogenase / alcohol dehydrogenase: PUV54_15500.
- trans-3-Chloro-2-propene-1-ol <=> trans-1,3-Dichloropropene. trans-1,3-Dichloropropene + H2O <=> trans-3-Chloro-2-propene-1-ol + Hydrochloric acid (R05367, EC 3.8.1.5). Catalysed by haloalkane dehalogenase: PUV54_14275.
- cis-3-Chloroacrylic acid <=> cis-3-Chloroallyl aldehyde. cis-3-Chloroallyl aldehyde + H2O <=> cis-3-Chloroacrylic acid + 2 H+ (R05238, EC 1.2.1.3). Catalysed by aldehyde dehydrogenase (NAD+): PUV54_09115, PUV54_09380.
- cis-3-Chloroallyl aldehyde <=> cis-3-Chloro-2-propene-1-ol. cis-3-Chloro-2-propene-1-ol + NAD+ <=> cis-3-Chloroallyl aldehyde + NADH + H+ (R05234, EC 1.1.1.1). Catalysed by S-(hydroxymethyl)glutathione dehydrogenase / alcohol dehydrogenase: PUV54_15500.
- cis-3-Chloro-2-propene-1-ol <=> cis-1,3-Dichloropropene. cis-1,3-Dichloropropene + H2O <=> cis-3-Chloro-2-propene-1-ol + Hydrochloric acid (R05368, EC 3.8.1.5). Catalysed by haloalkane dehalogenase: PUV54_14275.
- Chloroacetic acid <=> Chloroacetaldehyde. Chloroacetaldehyde + NAD+ + H2O <=> Chloroacetic acid + NADH + H+ (R05286, EC 1.2.1.3). Catalysed by aldehyde dehydrogenase (NAD+): PUV54_09115, PUV54_09380.
- 2-Chloroethanol <=> 1,2-Dichloroethane. 1,2-Dichloroethane + H2O <=> 2-Chloroethanol + Hydrochloric acid (R05284, EC 3.8.1.5). Catalysed by haloalkane dehalogenase: PUV54_14275.
- Adipyl-CoA <=> 5-Carboxy-2-pentenoyl-CoA. Adipyl-CoA + FAD <=> 5-Carboxy-2-pentenoyl-CoA + FADH2 (R06943, EC 1.3.99.-). Catalysed by acyl-CoA dehydrogenase: PUV54_11980.
- cis-2-Chloro-4-carboxymethylenebut-2-en-1,4-olide <=> 2-Chloromaleylacetate. cis-2-Chloro-4-carboxymethylenebut-2-en-1,4-olide + H2O <=> 2-Chloromaleylacetate (R05511, EC 3.1.1.45). Catalysed by carboxymethylenebutenolidase: yghX.
- L-Allothreonine <=> Glycine. L-Allothreonine <=> Glycine + Acetaldehyde (R06171, EC 4.1.2.48). Catalysed by threonine aldolase: PUV54_05730.
- 4-Fluoromuconolactone <=> 2-Maleylacetate. 4-Fluoromuconolactone + H2O <=> 2-Maleylacetate + Hydrofluoric acid (R08121, EC 3.1.1.45). Catalysed by carboxymethylenebutenolidase: yghX.
- (S)-2-Aminobutanoate <=> 2-Oxobutanoate. (S)-2-Aminobutanoate + 2-Oxoglutarate <=> 2-Oxobutanoate + L-Glutamate (R10991, EC 2.6.1.42). Catalysed by branched-chain amino acid aminotransferase: PUV54_14305.
- (S)-2-Aminobutanoate <=> gamma-L-Glutamyl-L-2-aminobutyrate. ATP + L-Glutamate + (S)-2-Aminobutanoate <=> ADP + Orthophosphate + gamma-L-Glutamyl-L-2-aminobutyrate (R10993, EC 6.3.2.2). Catalysed by glutamate---cysteine ligase: PUV54_04765.
- gamma-L-Glutamyl-L-2-aminobutyrate <=> Ophthalmate. ATP + gamma-L-Glutamyl-L-2-aminobutyrate + Glycine <=> ADP + Orthophosphate + Ophthalmate (R10994, EC 6.3.2.3). Catalysed by glutathione synthase: gshB.
- H. pylori KDO2-lipid IVA <=> Stearoyl-KDO2-lipid IVA. Octadecanoyl-[acyl-carrier protein] + H. pylori KDO2-lipid IVA <=> Stearoyl-KDO2-lipid IVA + Acyl-carrier protein (R12193, EC 2.3.1.-). Catalysed by Kdo2-lipid IVA lauroyltransferase/acyltransferase: PUV54_09725.
- Acyl-[acyl-carrier protein] <=> Acyl phosphate. Acyl-[acyl-carrier protein] + Orthophosphate <=> Acyl phosphate + Acyl-carrier protein (R12240, EC 2.3.1.274). Catalysed by phosphate acyltransferase: plsX (PUV54_11865).
- Acyl-[acyl-carrier protein] + Malonyl-[acyl-carrier protein] <=> 3-Oxoacyl-[acyl-carrier protein] + CO2 + Acyl-carrier protein (R02768, EC 2.3.1.179, 2.3.1.41). Catalysed by 3-oxoacyl-[acyl-carrier-protein] synthase I: fabB; 3-oxoacyl-[acyl-carrier-protein] synthase II: fabF.
- 1,3,4,6-Tetrachloro-1,4-cyclohexadiene + H2O <=> 2,4,5-Trichloro-2,5-cyclohexadiene-1-ol + Hydrochloric acid (R05369, EC 3.8.1.5). Catalysed by haloalkane dehalogenase: PUV54_14275.
- 2,4,5-Trichloro-2,5-cyclohexadiene-1-ol + H2O <=> 2,5-Dichloro-2,5-cyclohexadiene-1,4-diol + Hydrochloric acid (R05370, EC 3.8.1.5). Catalysed by haloalkane dehalogenase: PUV54_14275.

## Other genes on the map
- petA (PUV54_14860): ubiquinol-cytochrome c reductase iron-sulfur subunit [K00411; EC 7.1.1.8]
- PUV54_14855: cytochrome b/b6 [K00412]
- PUV54_14850: cytochrome c1 [K00413]
- PUV54_03700: F0F1 ATP synthase subunit A [K02108]
- PUV54_03710: hypothetical protein [K02109]
- atpF (PUV54_03715): F0F1 ATP synthase subunit B [K02109]
- PUV54_03705: F0F1 ATP synthase subunit C [K02110]
- atpA (PUV54_06600): F0F1 ATP synthase subunit alpha [K02111; EC 7.1.2.2, 7.2.2.1]
- atpD (PUV54_06610): F0F1 ATP synthase subunit beta [K02112; EC 7.1.2.2, 7.2.2.1]
- PUV54_06595: F0F1 ATP synthase subunit delta [K02113]
- PUV54_06615: F0F1 ATP synthase subunit epsilon [K02114]
- PUV54_06605: F0F1 ATP synthase subunit gamma [K02115]
- PUV54_07785: cytochrome c oxidase assembly protein [K02258]
- ctaD (PUV54_07760): cytochrome c oxidase subunit I [K02274; EC 7.1.1.9]
- PUV54_07795: cytochrome c oxidase subunit 3 [K02276; EC 7.1.1.9]
- PUV54_10505: penicillin-binding protein 2 [K03587; EC 3.4.16.4]
- mtgA (PUV54_10200): monofunctional biosynthetic peptidoglycan transglycosylase [K03814; EC 2.4.99.28]
- PUV54_03185: penicillin-binding protein 1A [K05366; EC 2.4.99.28, 3.4.16.4]
- PUV54_04330: PBP1A family penicillin-binding protein [K05366; EC 2.4.99.28, 3.4.16.4]
- PUV54_12995: penicillin-binding protein 1A [K05366; EC 2.4.99.28, 3.4.16.4]
- pbpC (PUV54_00335): penicillin-binding protein 1C [K05367; EC 2.4.99.28]
- mrdA (PUV54_02460): penicillin-binding protein 2 [K05515; EC 3.4.16.4]
- PUV54_13955: D-alanyl-D-alanine carboxypeptidase [K07258; EC 3.4.16.4]
- PUV54_15565: D-alanyl-D-alanine carboxypeptidase [K07258; EC 3.4.16.4]
- PUV54_06450: c-type cytochrome [K08738]
- PUV54_11480: cytochrome c family protein [K08738]

## Modules complete in this genome
- Valine/isoleucine biosynthesis, pyruvate => valine / 2-oxobutanoate => isoleucine (M00019)
- Serine biosynthesis, glycerate-3P => serine (M00020)
- Cysteine biosynthesis, serine => cysteine (M00021)
- Shikimate pathway, phosphoenolpyruvate + erythrose-4P => chorismate (M00022)
- Tryptophan biosynthesis, chorismate => tryptophan (M00023)
- Tetrahydrofolate biosynthesis, GTP => THF (M00126)
- Methionine degradation (M00035)
- De novo purine biosynthesis, PRPP + glutamine => IMP (M00048)
- Adenine ribonucleotide biosynthesis, IMP => ADP,ATP (M00049)
- Guanine ribonucleotide biosynthesis, IMP => GDP,GTP (M00050)
- Pyrimidine ribonucleotide biosynthesis, UMP => UDP/UTP,CDP/CTP (M00052)
- Polyamine biosynthesis, arginine => ornithine => putrescine (M00134)
- Ectoine biosynthesis, aspartate => ectoine (M00033)
- Deoxyribonucleotide biosynthesis, ADP/GDP/CDP/UDP => dATP/dGTP/dCTP/dUTP (M00053)
- Leucine degradation, leucine => acetoacetate + acetyl-CoA (M00036)
- beta-Oxidation, acyl-CoA synthesis (M00086)
- C1-unit interconversion, prokaryotes (M00140)
- Cysteine biosynthesis, homocysteine + serine => cysteine (M00338)
- Tyrosine degradation, tyrosine => homogentisate (M00044)
- Histidine degradation, histidine => N-formiminoglutamate => glutamate (M00045)
- NADH:quinone oxidoreductase, prokaryotes (M00144)
- Succinate dehydrogenase, prokaryotes (M00149)
- Citrate cycle, first carbon oxidation, oxaloacetate => 2-oxoglutarate (M00010)
- Citrate cycle, second carbon oxidation, 2-oxoglutarate => oxaloacetate (M00011)
- Glyoxylate cycle (M00012)
- Glycolysis, core module involving three-carbon compounds (M00002)
- Gluconeogenesis, oxaloacetate => fructose-6P (M00003)
- PRPP biosynthesis, ribose-5P => PRPP (M00005)
- Glutathione biosynthesis, glutamate => glutathione (M00118)
- Pentose phosphate pathway, non-oxidative phase, fructose-6P => ribose-5P (M00007)
- Citrate cycle (TCA cycle, Krebs cycle) (M00009)
- Proline biosynthesis, glutamate => proline (M00015)
- Methionine biosynthesis, aspartate => homoserine => methionine (M00017)
- Coenzyme A biosynthesis, pantothenate => CoA (M00120)
- Lycopene biosynthesis, geranylgeranyl-PP => lycopene (M00097)
- Cytochrome bc1 complex respiratory unit (M00151)
- Glycine cleavage system (M00621)
- Isoleucine biosynthesis, threonine => 2-oxobutanoate => isoleucine (M00570)
- F-type ATPase, prokaryotes and chloroplasts (M00157)
- Leucine biosynthesis, 2-oxoisovalerate => 2-oxoisocaproate (M00432)
- Fatty acid biosynthesis, initiation (M00082)
- Fatty acid biosynthesis, elongation (M00083)
- Pyruvate oxidation, pyruvate => acetyl-CoA (M00307)
- beta-Oxidation (M00087)
- CAM (Crassulacean acid metabolism), light (M00169)
- dTDP-L-Rha biosynthesis, Glc-1P => dTDP-L-Rha (M00793)
- Lipoic acid biosynthesis, plants and bacteria, octanoyl-ACP => dihydrolipoyl-E2/H (M00881)
- Molybdenum cofactor biosynthesis, GTP => molybdenum cofactor (M00880)
- Pyrimidine deoxyribonucleotide biosynthesis, UDP => dTTP (M00938)
- Proline degradation, proline => glutamate (M00970)
- UDP-GlcNAc biosynthesis, prokaryotes, Fru-6P => UDP-GlcNAc (M00909)
- UDP-MurNAc biosynthesis, Fru-6P => UDP-MurNAc (M00995)
- PreQ1 biosynthesis, GTP => 7-Aminomethyl-7-deazaguanine (M00988)
- UDP-GlcA/GalA biosynthesis, UDP-Glc => UDP-GlcA => UDP-GalA (M00999)
- Zeaxanthin biosynthesis, lycopene => beta-carotene => zeaxanthin (M01045)
- Methylcitrate cycle (M00982)
- GDP-Man biosynthesis, Fru-6P => GDP-Man (M01000)

## Related pathways
- Glycolysis / Gluconeogenesis; Citrate cycle (TCA cycle); Pentose phosphate pathway; Pentose and glucuronate interconversions; Fructose and mannose metabolism; Galactose metabolism; Ascorbate and aldarate metabolism; Fatty acid biosynthesis; Fatty acid degradation; Mycolic acid biosynthesis; Ubiquinone and other terpenoid-quinone biosynthesis; Oxidative phosphorylation; Arginine biosynthesis; Purine metabolism; Pyrimidine metabolism; Alanine, aspartate and glutamate metabolism; Glycine, serine and threonine metabolism; Monobactam biosynthesis; Cysteine and methionine metabolism; Valine, leucine and isoleucine degradation; Valine, leucine and isoleucine biosynthesis; Lysine biosynthesis; Lysine degradation; Arginine and proline metabolism; Carbapenem biosynthesis; Histidine metabolism; Tyrosine metabolism; Phenylalanine metabolism; Chlorocyclohexane and chlorobenzene degradation; Benzoate degradation; Fluorobenzoate degradation; Tryptophan metabolism; Phenylalanine, tyrosine and tryptophan biosynthesis; Novobiocin biosynthesis; Phenazine biosynthesis; beta-Alanine metabolism; Taurine and hypotaurine metabolism; Phosphonate and phosphinate metabolism; Selenocompound metabolism; Cyanoamino acid metabolism; D-Amino acid metabolism; Glutathione metabolism; Starch and sucrose metabolism; Amino sugar and nucleotide sugar metabolism; Streptomycin biosynthesis; Polyketide sugar unit biosynthesis; Acarbose and validamycin biosynthesis; Lipopolysaccharide biosynthesis; O-Antigen nucleotide sugar biosynthesis; Exopolysaccharide biosynthesis; Peptidoglycan biosynthesis; Teichoic acid biosynthesis; Glycerolipid metabolism; Inositol phosphate metabolism; Glycerophospholipid metabolism; Sphingolipid metabolism; Pyruvate metabolism; Dioxin degradation; Xylene degradation; Toluene degradation; Chloroalkane and chloroalkene degradation; Naphthalene degradation; Aminobenzoate degradation; Glyoxylate and dicarboxylate metabolism; Propanoate metabolism; Styrene degradation; Butanoate metabolism; C5-Branched dibasic acid metabolism; One carbon pool by folate; Methane metabolism; Carbon fixation by Calvin cycle; Other carbon fixation pathways; Thiamine metabolism; Riboflavin metabolism; Vitamin B6 metabolism; Nicotinate and nicotinamide metabolism; Pantothenate and CoA biosynthesis; Biotin metabolism; Lipoic acid metabolism; Folate biosynthesis; Porphyrin metabolism; Terpenoid backbone biosynthesis; Limonene degradation; Carotenoid biosynthesis; Pinene, camphor and geraniol degradation; Sesquiterpenoid and triterpenoid biosynthesis; Nitrogen metabolism; Sulfur metabolism; Caprolactam degradation; Biosynthesis of various plant secondary metabolites; Biosynthesis of vancomycin group antibiotics
